One subsystem of Lactobacillus sp. wkB10 (Tjmoutinho/Lactobacillus), a genome-scale metabolic model of Lactobacillus sp. wkB10: 19 reactions and 16 genes.
The model file names no subsystems; reactions are grouped by the subsystem or pathway that their identifiers have in BiGG, VMH, KEGG or MetaCyc, so a group may be only a fragment of its pathway.

reaction | equation | compartment | EC | gene rule | PMID
3-O-alpha-D-Galactosyl-1D-myo-inositol galactohydrolase | H2O + Galactinol <-> Galactose + L-Inositol | cytosol | 3.2.1.22 | 1545701_._3_._peg_._1601 | -
Epimelibiose galactohydrolase | H2O + Epimelibiose <-> Galactose + D-Mannose | cytosol | 3.2.1.22 | 1545701_._3_._peg_._1601 | -
melibiose galactohydrolase | H2O + Melibiose <-> D-Glucose + Galactose | cytosol | 3.2.1.22 | 1545701_._3_._peg_._1601 | -
Galactosylglycerol galactohydrolase | H2O + Galactosylglycerol <-> Glycerol + Galactose | cytosol | 3.2.1.22 | 1545701_._3_._peg_._1601 | -
ATP:D-galactose 1-phosphotransferase | ATP + Galactose <-> ADP + H+ + D-Galactose 1-phosphate | cytosol | 2.7.1.6 | 1545701_._3_._peg_._1353 | -
UTP:alpha-D-galactose-1-phosphate uridylyltransferase | UTP + D-Galactose 1-phosphate <-> PPi + UDP-galactose | cytosol | 2.7.7.10 | 1545701_._3_._peg_._1352 or 1545701_._3_._peg_._1938 | -
UDPglucose 4-epimerase | UDP-glucose <-> UDP-galactose | cytosol | 5.1.3.2 | 1545701_._3_._peg_._1438 | -
Melibiitol galactohydrolase | H2O + Melibiitol <-> Galactose + Sorbitol | cytosol | 3.2.1.22 | 1545701_._3_._peg_._1601 | -
a-galactosidase (stachyose) | H2O + Stachyose -> Galactose + Melitose | cytosol | 3.2.1.22 | 1545701_._3_._peg_._1601 | -
Raffinose galactohydrolase | H2O + Melitose -> Sucrose + Galactose | cytosol | 3.2.1.22 | 1545701_._3_._peg_._1601 | -
sucrose glucohydrolase | H2O + Sucrose -> D-Glucose + D-Fructose | cytosol | 3.2.1.10, 3.2.1.20, 3.2.1.48 | 1545701_._3_._peg_._1922 or 1545701_._3_._peg_._332 | -
Lactose 6-phosphate 6-phosphogalactohydrolase | H2O + Lactose-6-phosphate -> beta-D-Glucose + 6-Phospho-D-galactose | cytosol | 3.2.1.85 | 1545701_._3_._peg_._383 | -
D-Galactose 6-phosphate ketol-isomerase | 6-Phospho-D-galactose <-> D-Tagatose 6-phosphate | cytosol | 5.3.1.26 | 1545701_._3_._peg_._1458 or 1545701_._3_._peg_._1459 | -
UTP:D-Tagatose 6-phosphate 1-phosphotransferase | UTP + D-Tagatose 6-phosphate <-> UDP + H+ + D-Tagatose 1,6-biphosphate | cytosol | 2.7.1.11 | 1545701_._3_._peg_._563 or 1545701_._3_._peg_._564 | -
CTP:D-Tagatose 6-phosphate 1-phosphotransferase | CTP + D-Tagatose 6-phosphate <-> H+ + CDP + D-Tagatose 1,6-biphosphate | cytosol | 2.7.1.11 | 1545701_._3_._peg_._563 or 1545701_._3_._peg_._564 | -
ATP:D-tagatose-6-phosphate 1-phosphotransferase | ATP + D-Tagatose 6-phosphate <-> ADP + H+ + D-Tagatose 1,6-biphosphate | cytosol | 2.7.1.11, 2.7.1.144, 2.7.1.56 | (1545701_._3_._peg_._1490 and 1545701_._3_._peg_._413) or 1545701_._3_._peg_._907 or (1545701_._3_._peg_._563 or 1545701_._3_._peg_._564) or 1545701_._3_._peg_._1353 | -
ITP:D-Tagatose 6-phosphate 1-phosphotransferase | ITP + D-Tagatose 6-phosphate <-> H+ + IDP + D-Tagatose 1,6-biphosphate | cytosol | 2.7.1.11 | 1545701_._3_._peg_._563 or 1545701_._3_._peg_._564 | -
D-tagatose 1,6-bisphosphate D-glyceraldehyde-3-phosphate-lyase (glycerone-phosphate-forming) | D-Tagatose 1,6-biphosphate <-> Glycerone-phosphate + Glyceraldehyde3-phosphate | cytosol | 4.1.2.40 | 1545701_._3_._peg_._1488 | -
rxn03838 | H2O + Manninotriose -> Galactose + Melibiose | cytosol | 3.2.1.22 | 1545701_._3_._peg_._1601 | -

Subsystem: Galactose metabolism